One subsystem of AGORA 1.03 Fusobacterium gonidiaformans ATCC 25563, a genome-scale metabolic model of Fusobacterium gonidiaformans ATCC 25563: 17 reactions and 11 genes.

- L-alanine + H+ + Pimeloyl-CoA <-> 8-Amino-7-oxononanoate + CO2 + CoA in the cytosol. 8-amino-7-oxononanoate synthase (EC 2.3.1.47), encoded by 469615.3.peg.679.
- 8-Amino-7-oxononanoate + S-Adenosyl-L-methionine <-> S-Adenosyl-4-methylthio-2-oxobutanoate + 7,8-Diaminononanoate in the cytosol. adenosylmethionine-8-amino-7-oxononanoate transaminase (EC 2.6.1.62), encoded by 469615.3.peg.290.
- ATP + CO2 + 7,8-Diaminononanoate -> ADP + Dethiobiotin + 3 H+ + phosphate in the cytosol. dethiobiotin synthase (EC 6.3.3.3), encoded by 469615.3.peg.289.
- S-Adenosyl-L-methionine + Dethiobiotin + Sulfur -> Biotin + 5-Deoxyadenosine + H+ + L-methionine in the cytosol. Biotin synthase (EC 2.8.1.6), encoded by 469615.3.peg.288.
- L-alanine + H+ + Pimeloyl-ACP <-> 8-Amino-7-oxononanoate + acyl carrier protein + CO2 in the cytosol. 8-amino-7-oxononanoate synthase (pimeloyl-ACP) (EC 2.3.1.47), encoded by 469615.3.peg.679.
- Biotinyl-5-AMP + Diphosphate -> ATP + Biotin + H+ in the cytosol. biotin-[acetyl-CoA-carboxylase] ligase, irreversible, encoded by 469615.3.peg.287.
- Holocarboxylase (biotin covalent bound to Lys residue of apoC) + ATP + Bicarbonate -> ADP + Carboxybiotin-carboxyl-carrier protein + H+ + phosphate in the cytosol. biotin-carboxyl-carrier-protein:carbon-dioxide ligase (ADP-forming), encoded by (469615.3.peg.1101 and 469615.3.peg.188 and 469615.3.peg.287) or (469615.3.peg.187 and 469615.3.peg.188 and 469615.3.peg.287 and 469615.3.peg.9).
- S-Adenosyl-L-methionine + Malonyl-CoA -> S-Adenosyl-L-homocysteine + Malonyl-CoA methyl ester in the cytosol. Malonyl-CoA methyltransferase BioC, no gene assigned.
- H+ + Malonyl-[acyl-carrier protein] + Malonyl-CoA methyl ester -> 3-ketoglutaryl-ACP methyl ester + CO2 + CoA in the cytosol. Malonyl-CoA condensation catalyzed by FabH, encoded by 469615.3.peg.677.
- 3-ketoglutaryl-ACP methyl ester + H+ + NADPH -> 3-hydroxyglutaryl-ACP methyl ester + NADP+ in the cytosol. 3-ketoacyl-ACP-reductase (FabG), encoded by 469615.3.peg.677.
- 3-hydroxyglutaryl-ACP methyl ester -> Enoylglutaryl-ACP methyl ester + H2O in the cytosol. 3-hydroxyacyl-ACP-dehydratase (FabZ), encoded by 469615.3.peg.677.
- Enoylglutaryl-ACP methyl ester + H+ + NADPH -> Glutaryl-ACP methyl ester + NADP+ in the cytosol. Enoyl-ACP-reductase (FabI), encoded by 469615.3.peg.677.
- Glutaryl-ACP methyl ester + H+ + Malonyl-[acyl-carrier protein] -> 3-ketopimeloyl-ACP methyl ester + acyl carrier protein + CO2 in the cytosol. Glutaryl-ACP condensation catalyzed by FabB or FabF, encoded by 469615.3.peg.677.
- 3-ketopimeloyl-ACP methyl ester + H+ + NADPH -> 3-hydroxypimeloyl-ACP methyl ester + NADP+ in the cytosol. 3-ketoacyl-ACP-reductase (FabG), encoded by 469615.3.peg.677.
- 3-hydroxypimeloyl-ACP methyl ester -> Enoylpimeloyl-ACP methyl ester + H2O in the cytosol. 3-hydroxyacyl-ACP-dehydratase (FabZ), encoded by 469615.3.peg.677.
- Enoylpimeloyl-ACP methyl ester + H+ + NADPH -> NADP+ + Pimeloyl-ACP methyl ester in the cytosol. Enoyl-ACP-reductase (FabI), encoded by 469615.3.peg.677.
- H2O + Pimeloyl-ACP methyl ester -> H+ + methanol + Pimeloyl-ACP in the cytosol. Cleavage of ester from pimeloyl-ACP methyl ester (BioH), encoded by 469615.3.peg.678.

Subsystem: Biotin metabolism